De Novo Triacylglycerol Biosynthesis TG(16:1(9Z)/14:1(9Z)/18:1(9Z)) (SMP0135339)

Organism: Mus musculus
Category: Metabolite Pathway / Metabolic

Summary:
A triglyceride (TG, triacylglycerol, TAG, or triacylglyceride) is an ester derived from glycerol and three fatty acids. Triglycerides are the main constituents of body fat in humans and other animals, as well as vegetable fat. They are also present in the blood to enable the bidirectional transference of adipose fat and blood glucose from the liver, and are a major component of human skin oils. (Wikipedia) De novo biosynthesis of triglycerides is also known as the phosphatidic acid pathway, and it is mainly associated with the liver and adipose tissue. All membrane-localized enzymes are coloured dark green in the image. First, dihydroxyacetone phosphate (or glycerone phosphate) from glycolysis is used by the cytosolic enzyme glycerol-3-phosphate dehydrogenase [NAD(+)] to synthesize sn-glycerol 3-phosphate. Second, the mitochondrial outer membrane enzyme glycerol-3-phosphate acyltransferase esterifies an acyl-group to the sn-1 position of sn-glycerol 3-phosphate to form 1-acyl-sn-glycerol 3-phosphate (lysophosphatidic acid or LPA). The next three steps are localized to the endoplasmic reticulum membrane. The enzyme 1-acyl-sn-glycerol-3-phosphate acyltransferase converts LPA into phosphatidic acid (1,2-diacyl-sn-glycerol 3-phosphate) by esterifying an acyl-group to the sn-2 position of the glycerol backbone. Next, magnesium-dependent phosphatidate phosphatase catalyzes the conversion of phosphatidic acid into diacylglycerol. Last, the enzyme diacylglycerol O-acyltransferase synthesizes triacylglycerol from diacylglycerol and a fatty acyl-CoA.

Reactions among these elements:
1. Dihydroxyacetone phosphate + NADH => Glycerol 3-phosphate + NAD; catalysed by Glycerol-3-phosphate dehydrogenase [NAD(+)], cytoplasmic (Gpd1)
2. Palmitoleyl-CoA + Glycerol 3-phosphate => Coenzyme A + LysoPA(16:1(9Z)/0:0); catalysed by Glycerol-3-phosphate acyltransferase (Gpam), glycerol-3-phosphate acyltransferase
3. LysoPA(16:1(9Z)/0:0) + Myristoleoyl-CoA => Coenzyme A + PA(16:1(9Z)/14:1(9Z)); catalysed by 1-Acyl-sn-glycerol-3-phosphate acyltransferase
4. PA(16:1(9Z)/14:1(9Z)) + Water => DG(16:1(9Z)/14:1(9Z)/0:0) + Phosphate; catalysed by Phosphatidate phosphatase
5. DG(16:1(9Z)/14:1(9Z)/0:0) + Oleoyl-CoA => TG(16:1(9Z)/14:1(9Z)/18:1(9Z)) + Coenzyme A; catalysed by Diacylglycerol O-acyltransferase

Proteins:
Glycerol-3-phosphate dehydrogenase [NAD(+)], cytoplasmic (Gpd1, P13707); Glycerol-3-phosphate dehydrogenase [NAD(+)], cytoplasmic (Gpd1, Q5DTS5); Glycerol-3-phosphate acyltransferase; 1-acyl-sn-glycerol-3-phosphate acyltransferase

Genes in the diagram:
Gpam, Agpat1, Lpin1, Dgat1

Metabolites:
Coenzyme A; DG(16:1(9Z)/14:1(9Z)/0:0); Dihydroxyacetone phosphate; Glycerol 3-phosphate; Hydrogen Ion; LysoPA(16:1(9Z)/0:0); Myristoleoyl-CoA; NAD; NADH; Oleoyl-CoA; PA(16:1(9Z)/14:1(9Z)); Palmitoleyl-CoA; Phosphate; TG(16:1(9Z)/14:1(9Z)/18:1(9Z)); Water

References:
PMID 3027100, PMID 3755721, PMID 3015943, PMID 1721057, PMID 16682971, PMID 16141072, PMID 9299423, PMID 14656967, PMID 15367102, PMID 11792863, PMID 11138012, PMID 9789033